Cardiolipin Biosynthesis CL(18:2(9Z,12Z)/22:5(4Z,7Z,10Z,13Z,16Z)/20:5(5Z,8Z,11Z,14Z,17Z)/16:0) (SMP0659166)

Organism: Rattus norvegicus
Category: Metabolite Pathway / Metabolic

Description:
Cardiolipin (CL) is an important component of the inner mitochondrial membrane where it constitutes about 20% of the total lipid composition. It is essential for the optimal function of numerous enzymes that are involved in mitochondrial energy metabolism (Wikipedia). Cardiolipin biosynthesis occurs mainly in the mitochondria, but there also exists an alternative synthesis route for CDP-diacylglycerol that takes place in the endoplasmic reticulum. This second route may supplement this pathway. All membrane-localized enzymes are coloured dark green in the image. First, dihydroxyacetone phosphate (or glycerone phosphate) from glycolysis is used by the cytosolic enzyme glycerol-3-phosphate dehydrogenase [NAD(+)] to synthesize sn-glycerol 3-phosphate. Second, the mitochondrial outer membrane enzyme glycerol-3-phosphate acyltransferase esterifies an acyl-group to the sn-1 position of sn-glycerol 3-phosphate to form 1-acyl-sn-glycerol 3-phosphate (lysophosphatidic acid or LPA). Third, the enzyme 1-acyl-sn-glycerol-3-phosphate acyltransferase converts LPA into phosphatidic acid (PA or 1,2-diacyl-sn-glycerol 3-phosphate) by esterifying an acyl-group to the sn-2 position of the glycerol backbone. PA is then transferred to the inner mitochondrial membrane to continue cardiolipin synthesis. Fourth, magnesium-dependent phosphatidate cytidylyltransferase catalyzes the conversion of PA into CDP-diacylglycerol. Fifth, CDP-diacylglycerol--glycerol-3-phosphate 3-phosphatidyltransferase synthesizes phosphatidylglycerophosphate (PGP). Sixth, phosphatidylglycerophosphatase and protein-tyrosine phosphatase dephosphorylates PGP to form phosphatidylglycerol (PG). Last, cardiolipin synthase catalyzes the synthesis of cardiolipin by transferring a phosphatidyl group from a second CDP-diacylglycerol to PG. It requires a divalent metal cation cofactor.

References:
PMID 15057822, PMID 22673903, PMID 15489334, PMID 15632090